1177574.116 (emmamglass/ProbioticsAndWomensHealth): genome-scale metabolic model of Prevotella jejuni
File 1177574.116.sbml in the GitHub repository emmamglass/ProbioticsAndWomensHealth.

The model has 900 reactions, 963 metabolites and 655 genes. Metabolites by compartment: cytosol 913, extracellular 50.
The model file names no subsystems; reactions are grouped by the subsystem or pathway that their identifiers have in BiGG, VMH, KEGG or MetaCyc, so a group may be only a fragment of its pathway.

Subsystems (reactions, genes):
- Reactions with no subsystem: 78, 90
- Purine metabolism: 71, 66
- Pyrimidine metabolism: 56, 50
- Exchange and demand reactions: 51, 0
- Transport: 46, 0
- Fatty acid biosynthesis: 41, 21
- Cysteine and methionine metabolism: 22, 28
- Glycolysis / Gluconeogenesis: 21, 28
- Ubiquinone and other terpenoid-quinone biosynthesis: 20, 17
- Glycine, serine and threonine metabolism: 20, 23
- Glycerophospholipid metabolism: 19, 14
- Phenylalanine, tyrosine and tryptophan biosynthesis: 18, 16
- Galactose metabolism: 18, 19
- One carbon pool by folate: 17, 11
- Nicotinate and nicotinamide metabolism: 15, 17
- Folate biosynthesis: 14, 15
- Lysine biosynthesis: 13, 16
- Porphyrin and chlorophyll metabolism: 13, 19
- Lipopolysaccharide biosynthesis: 13, 16
- Amino sugar and nucleotide sugar metabolism: 12, 23
- Alanine, aspartate and glutamate metabolism: 11, 18
- Terpenoid backbone biosynthesis: 11, 9
- Pentose phosphate pathway: 11, 12
- Riboflavin metabolism: 10, 13
- Fructose and mannose metabolism: 10, 17
- Arginine and proline metabolism: 10, 12
- Pantothenate and CoA biosynthesis: 10, 8
- Starch and sucrose metabolism: 10, 15
- Phenylalanine metabolism: 9, 13
- Pyruvate metabolism: 9, 13
- Valine, leucine and isoleucine degradation: 9, 5
- Drug metabolism - other enzymes: 9, 10
- Histidine metabolism: 9, 7
- Thiamine metabolism: 8, 11
- Glyoxylate and dicarboxylate metabolism: 7, 11
- Glycerolipid metabolism: 7, 12
- Selenocompound metabolism: 6, 17
- Chlorocyclohexane and chlorobenzene degradation: 6, 3
- Streptomycin biosynthesis: 6, 9
- Peptidoglycan biosynthesis: 6, 10
- Vitamin B6 metabolism: 6, 4
- Methane metabolism: 5, 5
- Citrate cycle (TCA cycle): 5, 10
- Carotenoid biosynthesis: 5, 1
- Propanoate metabolism: 5, 5
- Sphingolipid metabolism: 4, 15
- Ether lipid metabolism: 4, 3
- Nitrogen metabolism: 4, 12
- Sulfur metabolism: 4, 3
- Toluene degradation: 4, 3
- Fatty Acid Degradation: 4, 2
- Inositol phosphate metabolism: 4, 6
- Tryptophan metabolism: 4, 4
- Glutathione metabolism: 3, 9
- beta-Alanine metabolism: 3, 3
- Styrene degradation: 3, 4
- D-Alanine metabolism: 3, 4
- Cyanoamino acid metabolism: 3, 1
- D-Glutamine and D-glutamate metabolism: 3, 3
- Butanoate metabolism: 3, 3
- fatty acid beta-oxidation II (peroxisome): 3, 2
- Monoterpenoid biosynthesis: 3, 1
- Pentose and glucuronate interconversions: 3, 3
- Biotin metabolism: 3, 2
- superpathway of phospholipid biosynthesis I (bacteria): 3, 0
- dTDP-3-acetamido-alpha-D-fucose biosynthesis: 2, 2
- Arachidonic acid metabolism: 2, 4
- Xylene degradation: 2, 1
- Benzoate degradation: 2, 1
- Phenylpropanoid biosynthesis: 2, 2
- Fluorobenzoate degradation: 2, 2
- Carbon fixation in photosynthetic organisms: 2, 2
- Taurine and hypotaurine metabolism: 2, 2
- Butirosin and neomycin biosynthesis: 2, 2
- Tyrosine metabolism: 2, 2
- archaetidylserine and archaetidylethanolamine biosynthesis: 2, 0
- N-Glycan biosynthesis: 1, 4
- Polyketide sugar unit biosynthesis: 1, 1
- Kdo transfer to lipid IVA III (Chlamydia): 1, 1
- Biosynthesis of vancomycin group antibiotics: 1, 1
- Glycosphingolipid biosynthesis - ganglio series: 1, 8
- Biosynthesis of unsaturated fatty acids: 1, 4
- molybdenum cofactor biosynthesis: 1, 2
- enterobacterial common antigen biosynthesis: 1, 4
- cyanate degradation: 1, 1
- superpathway of seleno-compound metabolism: 1, 2
- Limonene and pinene degradation: 1, 1
- lactose degradation II: 1, 6
- Lipoic acid metabolism: 1, 1
- Biosynthesis of ansamycins: 1, 1
- pyruvate fermentation to acetate and lactate I: 1, 1
- superpathway of cytosolic glycolysis (plants), pyruvate dehydrogenase and TCA cycle: 1, 1
- Steroid biosynthesis: 1, 1
- Aminobenzoate degradation: 1, 2
- Chloroalkane and chloroalkene degradation: 1, 2
- beta-alanine biosynthesis II: 1, 2
- Rapoport-Luebering glycolytic shunt: 1, 1
- C5-Branched dibasic acid metabolism: 1, 2
- superpathway of (Kdo)2-lipid A biosynthesis: 1, 1
- Phosphonate and phosphinate metabolism: 1, 1
- Synthesis and degradation of ketone bodies: 1, 1
- iron reduction and absorption: 1, 0
- Valine, leucine and isoleucine biosynthesis: 1, 0
- L-methionine biosynthesis IV (archaea): 1, 0
- nitrogen fixation II (flavodoxin): 1, 0
- nitrite-dependent anaerobic methane oxidation: 1, 0
- L-lysine biosynthesis I: 1, 0
- assimilatory sulfate reduction II: 1, 0

Biomass reaction Biomass Reaction: 0.4 Protein biosynthesis + 0.15 RNA transcription + 0.05 DNA replication + 0.05 Lipid + 0.2 Cofactor Pool + 20 H2O + 20 ATP => Biomass + 20 ADP + 20 Phosphate